Path2Models BMID000000142012: Styrene degradation
Organism: Paenibacillus sp. (strain JDR-2)
3 reactions and 7 genes.
The model assigns no subsystems; reactions are grouped by the KEGG pathway of their KEGG reaction, so a group may be only a fragment of its pathway. Arrows are two-way because the pipeline did not curate directions.

1. 2-phenylacetamide amidohydrolase (MNXR706_i), EC 3.5.1.4
   H(+) + H2O + 2-phenylacetamide <-> H(+) + NH4(+) + phenylacetate  (intracellular)
   Genes: Pjdr2_3091

2. R05551 (MNXR55043_i), EC 3.5.1.4, 3.5.1.49
   H2O + acrylamide <-> acrylate + NH4(+)  (intracellular)
   Genes: Pjdr2_3091 or MetaCyc_GH5H_318_MONOMER or MetaCyc_GH5H_569_MONOMER or MetaCyc_GH5H_3181_MONOMER or MetaCyc_GH5H_6025_MONOMER

3. 4-fumarylacetoacetate fumarylhydrolase (MNXR2339_i), EC 3.7.1.2
   H2O + 4-fumarylacetoacetate(2-) <-> H(+) + acetoacetate + fumarate(2-)  (intracellular)
   Genes: MetaCyc_GH5H_808_MONOMER or MetaCyc_GH5H_6024_MONOMER

Genes: Pjdr2_3091, MetaCyc_GH5H_318_MONOMER, MetaCyc_GH5H_569_MONOMER, MetaCyc_GH5H_3181_MONOMER, MetaCyc_GH5H_6025_MONOMER, MetaCyc_GH5H_808_MONOMER, MetaCyc_GH5H_6024_MONOMER